AGORA2 Clostridioides difficile 050 P50 2011: Biotin metabolism
Organism: Clostridioides difficile 050 P50 2011
4 reactions and 6 genes.

reaction | equation | compartment | EC | gene rule | PMID
Biotin-amide amidohydrolase | Biotin amide + Water <=> Biotin + Ammonium | cytosol | - | HMPREF1123_RS10750 or WP_003425147.1 | -
biotin-carboxyl-carrier-protein:carbon-dioxide ligase (ADP-forming) | Holocarboxylase (biotin covalent bound to Lys residue of apoC) + ATP + Bicarbonate => ADP + Carboxybiotin-carboxyl-carrier protein + proton + hydrogenphosphate | cytosol | - | HMPREF1123_RS06540 and HMPREF1123_RS04015 and unknown gene and HMPREF1123_RS06545 | -
Biotinidase (Biotin) | Biocytin + Water => Biotin + L-lysine | cytosol | 3.5.1.12 | HMPREF1123_RS10750 or WP_003425147.1 | -
Biotin synthase | S-Adenosyl-L-methionine + Dethiobiotin + Sulfur => Biotin + 5-Deoxyadenosine + proton + L-methionine | cytosol | 2.8.1.6 | 997828.4.1662.peg | -